A KEGG organism pathway
Organism: Rhodococcus sp. JVH1 (Prokaryotes > Bacteria > Actinomycetota > Rhodococcus)
Genes are placed on KEGG's reference pathway by orthology. The organism may not use every step.
Only part of this genome's gene assignments is listed here.

## Reactions
- Formamide => Ammonia. Formamide + H2O <=> Formate + Ammonia (R00524, EC 3.5.1.49). Catalysed by formamidase: fmdA (JVH1_26655).
- alpha-Aminopropiononitrile => Alanine. alpha-Aminopropiononitrile + 2 H2O <=> Alanine + Ammonia (R03542, EC 3.5.5.1). Catalysed by nitrilase: JVH1_37660.
- gamma-Amino-gamma-cyanobutanoate => Glutamate. gamma-Amino-gamma-cyanobutanoate + 2 H2O <=> Glutamate + Ammonia (R01887, EC 3.5.5.1). Catalysed by nitrilase: JVH1_37660.
- L-Asparagine => L-Aspartate. L-Asparagine + H2O <=> L-Aspartate + Ammonia (R00485, EC 3.5.1.1). Catalysed by L-asparaginase: JVH1_14050.
- Dhurrin => (S)-4-Hydroxymandelonitrile. Dhurrin + H2O <=> (S)-4-Hydroxymandelonitrile + beta-D-Glucose (R10035, EC 3.2.1.21). Catalysed by beta-glucosidase: JVH1_22260; beta-glucosidase: JVH1_32565.
- Glycine <=> L-Serine. 5,10-Methylenetetrahydrofolate + Glycine + H2O <=> Tetrahydrofolate + L-Serine (R00945, EC 2.1.2.1). Catalysed by glycine hydroxymethyltransferase: glyA (JVH1_07055), glyA (JVH1_22330), glyA (JVH1_28235).
- Prunasin => Mandelonitrile. Prunasin + H2O <=> Mandelonitrile + D-Glucose (R02558, EC 3.2.1.21). Catalysed by beta-glucosidase: JVH1_22260; beta-glucosidase: JVH1_32565.
- Amygdalin => Prunasin. Prunasin + D-Glucose <=> Amygdalin + H2O (R02985, EC 3.2.1.21). Catalysed by beta-glucosidase: JVH1_22260; beta-glucosidase: JVH1_32565.
- Lotaustralin => (2R)-2-Hydroxy-2-methylbutanenitrile. Lotaustralin + H2O <=> (2R)-2-Hydroxy-2-methylbutanenitrile + beta-D-Glucose (R10039, EC 3.2.1.21). Catalysed by beta-glucosidase: JVH1_22260; beta-glucosidase: JVH1_32565.
- Linamarin => Acetone cyanohydrin. Linamarin + H2O <=> Acetone cyanohydrin + beta-D-Glucose (R10040, EC 3.2.1.21). Catalysed by beta-glucosidase: JVH1_22260; beta-glucosidase: JVH1_32565.

Name of this pathway: Cyanoamino acid metabolism - Rhodococcus sp. JVH1
KEGG pathway rhoj00460
Class: Metabolism > Metabolism of other amino acids
